AGORA2 Escherichia coli KTE196, a genome-scale metabolic model of Escherichia coli KTE196: subsystems with one or two reactions

Zeatin biosynthesis
- ATP + Dimethylallyl diphosphate + H+ <=> Isopentenyladenosine-5-triphosphate + Diphosphate in the cytosol. 2-Isopentenyl-diphosphate:ATP delta2-isopentenyltransferase, encoded by A153_RS02960 or WP_000764731.1 or WP_000259029.1.
- ADP + Dimethylallyl diphosphate + H+ <=> Isopnetenyladenosine-5-diphosphate + Diphosphate in the cytosol. 2-Isopentenyl-diphosphate:ADP delta2-isopentenyltransferase, encoded by A153_RS02960 or WP_000259029.1 or WP_000764731.1.

Toluene degradation
- (Hydroxymethylphenyl)succinyl-CoA + NAD+ <=> Benzoylsuccinyl-CoA + H+ + NADH in the cytosol. (3S)-3-Hydroxyacyl-CoA:NAD+ oxidoreductase, encoded by A153_RS21755 or A153_RS06970.
- 4-Methylmuconolactone <=> 3-Methylmuconolactone in the cytosol. 4-Carboxymethyl-4-methylbut-2-en-1,4-olide methylmutase, encoded by WP_001295318.1.

Carbon fixation pathways in prokaryotes
- 3-hydroxypropanoyl-CoA(4-) <=> H2O + acryloyl-CoA(4-) in the cytosol. 3-Hydroxypropionyl-CoA hydro-lyase, encoded by (A153_RS06970 or A153_RS21755) or (A153_RS09445 or WP_001069467.1).

Glycine, serine and threonine metabolism
- 2-Aminobut-2-enoate + H2O <=> 2-Oxobutanoate + Ammonium in the cytosol. 2-Aminobut-2-enoate aminohydrolase (spontaneous), encoded by A153_RS08900.

Ether lipid metabolism
- Acyl coenzyme A + 1-Alkenylglycerophosphocholine <=> Choline plasmalogen + CoA + H+ in the cytosol. Acyl-CoA:1-O-alk-1-enyl-glycero-3-phosphocholine 2-O-acyltransferase, encoded by WP_001614101.1.

Atrazine degradation
- Biuret + H2O <=> Allophanate + Ammonium in the cytosol. biuret amidohydrolase, encoded by WP_000114984.1 or A153_RS02465.
- Biuret + H2O + H+ <=> CO2 + Ammonium + Urea in the cytosol. Biuret amidohydrolase, encoded by WP_000114984.1 or A153_RS02465.

Transport, extracellular
- Benzamide [extracellular space] <=> Benzamide [periplasm]. Benzamide diffusion extracellular to periplasm, no gene assigned.

C5-branched dibasic acid metabolism
- (3S)-Citryl-CoA <=> Acetyl-CoA + H+ + Oxaloacetate in the cytosol. (3S)-citryl-CoA oxaloacetate-lyase (acetyl-CoA-forming), encoded by A153_RS13610.

Oxidative phosphorylation
- 2 Ferrocytochrome C + Hydrogen peroxide + 2 H+ => 2 Ferricytochrome c + 2 H2O in the cytosol. Cytochrome c peroxidase (EC 1.11.1.5), encoded by WP_000784821.1.
- H2O + Diphosphate => H+ + 2 phosphate in the cytosol. Inorganic Diphosphatase (EC 3.6.1.1), encoded by A153_RS19825 or WP_000055075.1.

Biosynthesis of siderophore group nonribosomal peptides
- H2O + Isochorismate => 2,3-Dihydro-2,3-dihydroxybenzoate + Pyruvate in the cytosol. isochorismatase (EC 3.3.2.1), encoded by A153_RS16000 or WP_000891621.1.
- 2,3-Dihydro-2,3-dihydroxybenzoate + NAD+ <=> 2,3-Dihydroxybenzoate + H+ + NADH in the cytosol. 2,3-dihydro-2,3-dihydroxybenzoate dehydrogenase (EC 1.3.1.28), encoded by A153_RS15995.

Nicotine degradation
- 2,3-Dimethylmalate <=> Propionate + Pyruvate in the cytosol. 2,3-Dimethylmalate pyruvate-lyase, encoded by WP_000639996.1.

Diterpenoid biosynthesis
- 2-Oxoglutarate + Gibberellin A9 + O2 <=> CO2 + Gibberellin A4 + Succinate in the cytosol. (Gibberellin-9),2-oxoglutarate:oxygen oxidoreductase (3beta-hydroxylating), encoded by WP_000004027.1.
- 2-Oxoglutarate + Gibberellin 20 + O2 => CO2 + Gibberellin 1 + Succinate in the cytosol. (Gibberellin-20),2-oxoglutarate:oxygen oxidoreductase (3beta-hydroxylating), encoded by WP_000004027.1.

Heparan sulfate degradation
- H2O + Lactulose => D-Fructose + D-Galactose in the cytosol. B-galactosidase (Lactulose), encoded by 1181742.3.1063_12.peg.

tRNA Charging
- L-Glutamyl-tRNA(Glu) + H+ + NADPH => L-Glutamate 1-semialdehyde + NADP+ + tRNA (Glu) in the cytosol. glutamyl-tRNA reductase (EC 1.2.1.70), encoded by WP_001295619.1 or A153_RS13135.
- ATP + L-glutamate + tRNA (Glu) => AMP + L-Glutamyl-tRNA(Glu) + Diphosphate in the cytosol. Glutamyl-tRNA synthetase (EC 6.1.1.17), encoded by A153_RS06735.

Glycosphingolipid metabolism
- gibberellin A1(1-) + H2O => GA2 + D-Galactose in the cytosol. Beta-Galactosidase (EC 3.2.1.23), encoded by A153_RS17145 or WP_001612474.1.

Arachidonic acid metabolism
- 5(S)-HPETE(1-) + 2 Reduced glutathione => 5(S)-HETE + Oxidized glutathione + H2O in the cytosol. Glutathione Peroxidase (EC 1.11.1.9), encoded by WP_001154167.1 or A153_RS10095.

Bile acid synthesis
- 3a,7a-Dihydroxy-5b-24-oxocholestanoyl-CoA + CoA => chenodeoxycholoyl coenzyme a + Propanoyl-CoA in the cytosol. Propanoyl Coenzyme A C-Acyltransferase cytosolic, encoded by A153_RS17155 or WP_001400896.1.
- NAD+ + 5beta-cholestane-3alpha,7alpha,26-triol <=> H+ + NADH + 3alpha,7alpha-dihydroxy-5beta-cholestan-26-al in the cytosol. Alcohol Dehydrogenase Bile Acid Biosynthesis, encoded by A153_RS19655 or WP_001058802.1 or A153_RS17230 or WP_000741518.1 or WP_000855625.1 or A153_RS12990 or A153_RS01040 or A153_RS11360.

Histone phosphorylation
- Protein serine <=> [Protein]-D-serine in the cytosol. [Protein]-L-serine epimerase, encoded by A153_RS21130 or WP_000201819.1.
- ATP + Protein histidine => ADP + H+ + Protein N-pros-phosphohistidine in the cytosol. ATP:protein-L-histidine N(pi)-phosphotransferase, encoded by WP_000095707.1 or A153_RS03255 or A153_RS07190.

Limonene and pinene degradation
- cis-2-Methyl-5-isopropylhexa-2,5-dienal + H2O + NAD+ <=> cis-2-Methyl-5-isopropylhexa-2,5-dienoic acid + 2 H+ + NADH in the cytosol. cis-2-Methyl-5-isopropylhexa-2,5-dienal dehydrogenase, encoded by WP_000799956.1 or WP_001289165.1 or A153_RS01835.
- H2O + NAD+ + trans-2-Methyl-5-isopropylhexa-2,5-dienal <=> 2 H+ + NADH + trans-2-Methyl-5-isopropylhexa-2,5-dienoic acid in the cytosol. trans-2-Methyl-5-isopropylhexa-2,5-dienal dehydrogenase, encoded by WP_001289165.1 or WP_000799956.1 or A153_RS01835.

Naphthalene degradation
- 2-Methylnaphthalene + Fumarate => Naphthyl-2-methyl-succinic acid in the cytosol. Spore photoproduct lyase (EC 4.1.99.-), encoded by WP_001076997.1.
- Naphthyl-2-methyl-succinic acid + Succinyl-CoA <=> Naphthyl-2-methyl-succinyl-CoA + Succinate in the cytosol. Acetyl-CoA:acetoacetyl-CoA transferase, alpha subunit (EC 2.8.3.8) (EC 2.8.3.-), encoded by A153_RS10180 and A153_RS10180.

D-Arginine and D-ornithine metabolism
- Ornithine <=> D-ornithinium(1+) in the cytosol. Ornithine racemase, encoded by A153_RS06970 or A153_RS21755.

Cyanoamino acid metabolism
- (Z)-Phenylacetaldehyde oxime <=> Benzyl cyanide + H2O in the cytosol. (Z)-phenylacetaldehyde-oxime hydro-lyase, encoded by A153_RS20695 or A153_RS13265 or WP_000197840.1.

CoA catabolism
- H2O + pantetheine => cysteaminium + (R)-Pantothenate in the cytosol. (R)-Pantetheine Amidohydrolase (EC 3.5.1.92), encoded by A153_RS09935 or WP_000368506.1.
- N-[(R)-pantothenoyl]-L-cysteinate + ATP <=> N-((R)-4-Phosphopantothenoyl)-L-cysteine + ADP + H+ in the cytosol. ATP:Pantothenate 4-Phosphotransferase (EC 2.7.1.33), encoded by A153_RS21110.

Lipoate metabolism
- ATP + Lipoate <=> lipoyl-AMP(1-) + Diphosphate in the cytosol. RE1944 (EC 2.3.1.65), encoded by A153_RS18855 or A153_RS18850.

Isoquinoline alkaloid biosynthesis
- 1,2-Dehydroreticulinium + NADPH <=> NADP+ + (R)-Reticuline in the cytosol. (R)-reticuline:NADP+ oxidoreductase, encoded by A153_RS01430 or WP_001613030.1.
- S-Adenosyl-L-methionine + Phospholipid olefinic fatty acid <=> S-Adenosyl-L-homocysteine + H+ + Phospholipid methylene fatty acid in the cytosol. S-Adenosyl-L-methionine:unsaturated-phospholipid methyltransferase, encoded by A153_RS21810.

Carbon fixation in photosynthetic organisms
- H2O + Sedoheptulose 1,7-bisphosphate => phosphate + Sedoheptulose 7-phosphate in the cytosol. Sedoheptulose 1,7-bisphosphate 1-phosphohydrolase, encoded by A153_RS08475.

Selenoamino acid metabolism
- H2O + Se-Adenosylselenohomocysteine => Adenosine + Selenohomocysteine in the cytosol. Se-Adenosylselenohomocysteine Hydrolase (EC 3.3.1.1), encoded by WP_000891621.1.
- ATP + H2O + Selenide => AMP + phosphate + Selenophosphate in the cytosol. Selenophosphate Synthase (EC 2.7.9.3), encoded by A153_RS09835 or (WP_001307835.1 or WP_000371928.1).